Caffeine metabolism in Bacillus cereus VD142
Subsystem of AGORA2 Bacillus cereus VD142, a genome-scale metabolic model of Bacillus cereus VD142, version 2.01. It holds 4 reactions and 2 genes.

reaction | equation | compartment | EC | gene rule | PMID
17DMXOR: 1,7-dimethylxanthine:oxygen oxidoreductase | H2O + O2 + Paraxanthine -> 1,7-Dimethyluric acid + Hydrogen peroxide | cytosol | - | WP_002087779.1 or WP_002090336.1 | -
1MXOR: 1-methylxanthine:oxygen oxidoreductase | 1-Methylxanthine + H2O + O2 -> 1-Methyluric acid + Hydrogen peroxide | cytosol | - | WP_002087779.1 or WP_002090336.1 | -
37DMXOR: 3,7-dimethylxanthine:oxygen oxidoreductase | 3,7-Dimethylxanthine + H2O + O2 -> 3,7-Dimethyluric acid + Hydrogen peroxide | cytosol | - | WP_002087779.1 or WP_002090336.1 | -
MXOR: 7-methylxanthine:oxygen oxidoreductase | 7-Methylxanthine + H2O + O2 -> 7-Methyluric acid + Hydrogen peroxide | cytosol | - | WP_002090336.1 or WP_002087779.1 | -